Lactobacillus plantarum strain JBE245 (Tjmoutinho/Lactobacillus): Glycolysis / Gluconeogenesis
Organism: Lactiplantibacillus plantarum
22 reactions and 41 genes.
The model file names no subsystems; reactions are grouped by the subsystem or pathway that their identifiers have in BiGG, VMH, KEGG or MetaCyc, so a group may be only a fragment of its pathway.

1. ATP:oxaloacetate carboxy-lyase (transphosphorylating;phosphoenolpyruvate-forming) (rxn00247_c), EC 4.1.1.49
   ATP + Oxaloacetate → ADP + CO2 + Phosphoenolpyruvate  (cytosol)
   Genes: 1590_._192_._peg_._2936

2. ITP:oxaloacetate carboxy-lyase (adding ITP; phosphoenolpyruvate-forming) (rxn00519_c), EC 4.1.1.32
   Oxaloacetate + ITP ⇌ CO2 + Phosphoenolpyruvate + IDP  (cytosol)
   Genes: 1590_._192_._peg_._1461

3. ATP:pyruvate 2-O-phosphotransferase (rxn00148_c), EC 2.7.1.40
   ATP + Pyruvate ⇌ ADP + Phosphoenolpyruvate + H+  (cytosol)
   Genes: 1590_._192_._peg_._1714

4. 2-phospho-D-glycerate hydro-lyase (phosphoenolpyruvate-forming) (rxn00459_c), EC 4.2.1.11
   2-Phospho-D-glycerate ⇌ H2O + Phosphoenolpyruvate  (cytosol)
   Genes: 1590_._192_._peg_._1734 or 1590_._192_._peg_._715

5. Salicin 6-phosphate glucohydrolase (rxn03482_c), EC 3.2.1.86
   H2O + Salicin-6P → beta-D-Glucose 6-phosphate + Saligenin  (cytosol)
   Genes: (1590_._192_._peg_._1304 or 1590_._192_._peg_._2401 or 1590_._192_._peg_._2402 or 1590_._192_._peg_._2606 or 1590_._192_._peg_._2710 or 1590_._192_._peg_._3016 or 1590_._192_._peg_._3029 or 1590_._192_._peg_._3030 or 1590_._192_._peg_._387) or (1590_._192_._peg_._1304 or 1590_._192_._peg_._2401 or 1590_._192_._peg_._2402 or 1590_._192_._peg_._2606 or 1590_._192_._peg_._2710 or 1590_._192_._peg_._3016 or 1590_._192_._peg_._3029 or 1590_._192_._peg_._3030 or 1590_._192_._peg_._387)

6. beta-D-Glucose 6-phosphate ketol-isomerase (rxn02380_c), EC 5.3.1.9
   beta-D-Glucose 6-phosphate ⇌ D-fructose-6-phosphate  (cytosol)
   Genes: 1590_._192_._peg_._2187

7. ATP:beta-D-glucose 6-phosphotransferase (rxn01169_c), EC 2.7.1.1, 2.7.1.2
   ATP + beta-D-Glucose ⇌ ADP + H+ + beta-D-Glucose 6-phosphate  (cytosol)
   Genes: 1590_._192_._peg_._1424

8. alpha-D-Glucose 6-phosphate ketol-isomerase (rxn01977_c), EC 5.1.3.15, 5.3.1.9
   D-glucose-6-phosphate ⇌ beta-D-Glucose 6-phosphate  (cytosol)
   Genes: 1590_._192_._peg_._2187

9. D-Glyceraldehyde-3-phosphate:NAD+ oxidoreductase(phosphorylating) (rxn00781_c), EC 1.2.1.12, 1.2.1.59
   NAD + Phosphate + Glyceraldehyde3-phosphate ⇌ NADH + H+ + 1,3-Bisphospho-D-glycerate  (cytosol)
   Genes: 1590_._192_._peg_._712

10. ATP:3-phospho-D-glycerate 1-phosphotransferase (rxn01100_c), EC 2.7.2.3
   ATP + 3-Phosphoglycerate ⇌ ADP + 1,3-Bisphospho-D-glycerate  (cytosol)
   Genes: 1590_._192_._peg_._713

11. GTP:oxaloacetate carboxy-lyase (adding GTP;phosphoenolpyruvate-forming) (rxn00305_c), EC 4.1.1.32
   Oxaloacetate + GTP → CO2 + GDP + Phosphoenolpyruvate  (cytosol)
   Genes: 1590_._192_._peg_._1461

12. (S)-Lactate:NAD+ oxidoreductase (rxn00499_c), EC 1.1.1.27
   NAD + L-Lactate ⇌ NADH + Pyruvate + H+  (cytosol)
   Genes: (1590_._192_._peg_._1126 or 1590_._192_._peg_._2108 or 1590_._192_._peg_._325 or 1590_._192_._peg_._464 or 1590_._192_._peg_._977) or (1590_._192_._peg_._1126 or 1590_._192_._peg_._2108 or 1590_._192_._peg_._325 or 1590_._192_._peg_._464 or 1590_._192_._peg_._977)

13. pyruvate:thiamin diphosphate acetaldehydetransferase (decarboxylating) (rxn00011_c), EC 1.2.4.1, 2.2.1.6, 4.1.1.1
   Pyruvate + TPP + H+ → CO2 + 2-Hydroxyethyl-ThPP  (cytosol)
   Genes: 1590_._192_._peg_._901 or (1590_._192_._peg_._1934 and 1590_._192_._peg_._1935)

14. 2-(alpha-Hydroxyethyl)thiamine diphosphate:lipoamide (rxn02342_c), EC 1.2.4.1
   Lipoamide + 2-Hydroxyethyl-ThPP ⇌ TPP + S-Acetyldihydrolipoamide  (cytosol)
   Genes: 1590_._192_._peg_._1934 and 1590_._192_._peg_._1935

15. acetyl-CoA:enzyme N6-(dihydrolipoyl)lysine S-acetyltransferase (rxn01871_c), EC 2.3.1.12
   Acetyl-CoA + Dihydrolipoamide ⇌ CoA + S-Acetyldihydrolipoamide  (cytosol)
   Genes: 1590_._192_._peg_._1933

16. D-glyceraldehyde-3-phosphate aldose-ketose-isomerase (rxn00747_c), EC 5.3.1.1
   Glyceraldehyde3-phosphate ⇌ Glycerone-phosphate  (cytosol)
   Genes: 1590_._192_._peg_._714

17. Arbutin 6-phosphate glucohydrolase (rxn03481_c), EC 3.2.1.86
   H2O + Arbutin-6P → Quinol + beta-D-Glucose 6-phosphate  (cytosol)
   Genes: (1590_._192_._peg_._1304 or 1590_._192_._peg_._2401 or 1590_._192_._peg_._2402 or 1590_._192_._peg_._2606 or 1590_._192_._peg_._2710 or 1590_._192_._peg_._3016 or 1590_._192_._peg_._3029 or 1590_._192_._peg_._3030 or 1590_._192_._peg_._387) or (1590_._192_._peg_._1304 or 1590_._192_._peg_._2401 or 1590_._192_._peg_._2402 or 1590_._192_._peg_._2606 or 1590_._192_._peg_._2710 or 1590_._192_._peg_._3016 or 1590_._192_._peg_._3029 or 1590_._192_._peg_._3030 or 1590_._192_._peg_._387)

18. 2-Phospho-D-glycerate 2,3-phosphomutase (rxn01106_c), EC 5.4.2.1, 5.4.2.11, 5.4.2.12
   2-Phospho-D-glycerate ⇌ 3-Phosphoglycerate  (cytosol)
   Genes: 1590_._192_._peg_._2739 or 1590_._192_._peg_._533

19. Ethanol:NAD+ oxidoreductase (rxn00543_c), EC 1.1.1.1, 1.1.1.71
   NAD + Ethanol ⇌ NADH + H+ + Acetaldehyde  (cytosol)
   Genes: (1590_._192_._peg_._1505 or 1590_._192_._peg_._2485 or 1590_._192_._peg_._2641 or 1590_._192_._peg_._301 or 1590_._192_._peg_._3151) or (1590_._192_._peg_._1505 or 1590_._192_._peg_._2485 or 1590_._192_._peg_._2641 or 1590_._192_._peg_._301 or 1590_._192_._peg_._3151)

20. Acetaldehyde:NAD+ oxidoreductase (rxn00506_c), EC 1.2.1.3, 1.2.1.5
   H2O + NAD + Acetaldehyde → NADH + Acetate + 2 H+  (cytosol)
   Genes: 1590_._192_._peg_._62

21. alpha-D-Glucose 1-phosphate 1,6-phosphomutase (rxn00704_c), EC 5.4.2.2, 5.4.2.5
   Glucose-1-phosphate ⇌ D-glucose-6-phosphate  (cytosol)
   Genes: 1590_._192_._peg_._691 or (1590_._192_._peg_._28 or 1590_._192_._peg_._77)

22. D-glucose 1-epimerase (rxn01171_c), EC 5.1.3.3
   D-Glucose ⇌ beta-D-Glucose  (cytosol)
   Genes: 1590_._192_._peg_._2993 or 1590_._192_._peg_._746